Pathway: Metabolic pathways - Austwickia sp. Fred_18-Q3-R57-64_BATAC.85v2 (part 6 of 7)
KEGG pathway aus01100
Organism: Austwickia sp. Fred_18-Q3-R57-64_BATAC.85v2 (Prokaryotes > Bacteria > Actinomycetota > Austwickia)
Derived from the reference map by orthology, which does not show that the pathway is active here.

## Further reactions
Guanosine 3'-diphosphate 5'-triphosphate <=> Guanosine 3',5'-bis(diphosphate). Guanosine 3'-diphosphate 5'-triphosphate + H2O <=> Guanosine 3',5'-bis(diphosphate) + Orthophosphate (R03409, EC 3.6.1.11, 3.6.1.40). Catalysed by exopolyphosphatase / guanosine-5'-triphosphate,3'-diphosphate pyrophosphatase: IPK37_03000, IPK37_12720.
Guanosine 3',5'-bis(diphosphate) <=> GDP. Guanosine 3',5'-bis(diphosphate) + H2O <=> GDP + Diphosphate (R00336, EC 3.1.7.2). Catalysed by GTP diphosphokinase / guanosine-3',5'-bis(diphosphate) 3'-diphosphatase: IPK37_17055.
GDP <=> GTP. GTP + Pyruvate <=> GDP + Phosphoenolpyruvate (R00430, EC 2.7.1.40). Catalysed by pyruvate kinase: pyk.
GTP <=> 3',5'-Cyclic GMP. GTP <=> 3',5'-Cyclic GMP + Diphosphate (R00434, EC 4.6.1.1). Catalysed by adenylate cyclase: IPK37_02105.
Guanine <=> GMP. GMP + Diphosphate <=> Guanine + 5-Phospho-alpha-D-ribose 1-diphosphate (R01229, EC 2.4.2.8). Catalysed by hypoxanthine phosphoribosyltransferase: hpt (IPK37_03210).
Xanthine <=> Xanthosine 5'-phosphate. Xanthosine 5'-phosphate + Diphosphate <=> Xanthine + 5-Phospho-alpha-D-ribose 1-diphosphate (R02142, EC 2.4.2.8). Catalysed by hypoxanthine phosphoribosyltransferase: hpt.
Xanthosine 5'-phosphate <=> Xanthosine. Xanthosine 5'-phosphate + H2O <=> Xanthosine + Orthophosphate (R02719, EC 3.1.3.5). Catalysed by 5'-nucleotidase: IPK37_11160; 5'-nucleotidase: IPK37_08965.
Xanthosine <=> Xanthine. Xanthosine + Orthophosphate <=> Xanthine + alpha-D-Ribose 1-phosphate (R02297, EC 2.4.2.1). Catalysed by purine-nucleoside phosphorylase: IPK37_02190; purine-nucleoside phosphorylase: deoD.
dGTP <=> dGMP. dGTP + H2O <=> dGMP + Diphosphate (R01855, EC 3.6.1.-). Catalysed by XTP/dITP diphosphohydrolase: rdgB (IPK37_14900).
dGTP <=> Deoxyguanosine. dGTP + H2O <=> Deoxyguanosine + Triphosphate (R01856, EC 3.1.5.1). Catalysed by dGTPase: IPK37_16465.
Deoxyguanosine <=> dGMP. dGMP + H2O <=> Deoxyguanosine + Orthophosphate (R01968, EC 3.1.3.5). Catalysed by 5'-nucleotidase: IPK37_11160; 5'-nucleotidase: IPK37_08965.
Deoxyguanosine <=> Guanine. Deoxyguanosine + Orthophosphate <=> Guanine + 2-Deoxy-D-ribose 1-phosphate (R01969, EC 2.4.2.1). Catalysed by purine-nucleoside phosphorylase: IPK37_02190; purine-nucleoside phosphorylase: deoD.
Dihydrofolate <=> Folate. Dihydrofolate + NAD+ <=> Folate + NADH + H+ (R02235, EC 1.5.1.3). Catalysed by dihydrofolate reductase: IPK37_15675.
Folate <=> Tetrahydrofolate. Tetrahydrofolate + 2 NAD+ <=> Folate + 2 NADH + 2 H+ (R00937, EC 1.5.1.3). Catalysed by dihydrofolate reductase: IPK37_15675.
Tetrahydrofolate <=> 10-Formyltetrahydrofolate. 10-Formyltetrahydrofolate + H2O <=> Formate + Tetrahydrofolate (R00944, EC 3.5.1.10). Catalysed by formyltetrahydrofolate deformylase: purU (IPK37_11080).
Folinic acid <=> 5,10-Methenyltetrahydrofolate. ATP + Folinic acid + H+ <=> ADP + Orthophosphate + 5,10-Methenyltetrahydrofolate (R02301, EC 6.3.3.2). Catalysed by 5-formyltetrahydrofolate cyclo-ligase: IPK37_12390.
Tetrahydrofolate <=> 10-Formyltetrahydrofolate. L-Methionyl-tRNA + 10-Formyltetrahydrofolate <=> Tetrahydrofolate + N-Formylmethionyl-tRNA (R03940, EC 2.1.2.9). Catalysed by methionyl-tRNA formyltransferase: IPK37_19330.
Tetrahydrofolate <=> 5,10-Methenyltetrahydrofolate. 5'-Phosphoribosylglycinamide + 5,10-Methenyltetrahydrofolate + H2O <=> 5'-Phosphoribosyl-N-formylglycinamide + Tetrahydrofolate (R04326, EC 2.1.2.2). Catalysed by phosphoribosylglycinamide formyltransferase 1: IPK37_02410.
Folate <=> Tetrahydrofolate. Tetrahydrofolate + 2 NADP+ <=> Folate + 2 NADPH + 2 H+ (R00940, EC 1.5.1.3). Catalysed by dihydrofolate reductase: IPK37_15675.
Dihydrofolate <=> Folate. Dihydrofolate + NADP+ <=> Folate + NADPH + H+ (R02236, EC 1.5.1.3). Catalysed by dihydrofolate reductase: IPK37_15675.
L-Methionine <=> Methanethiol. O-Acetyl-L-homoserine + Methanethiol <=> L-Methionine + Acetate (R00651, EC 2.5.1.49). Catalysed by O-acetylhomoserine (thiol)-lyase: IPK37_16060.
Thiosulfate <=> Sulfite. Thiosulfate + Cyanide ion <=> Sulfite + Thiocyanate (R01931, EC 2.8.1.1). Catalysed by thiosulfate/3-mercaptopyruvate sulfurtransferase: IPK37_03110, IPK37_16460.
Adenylyl sulfate <=> P1,P4-Bis(5'-adenosyl)tetraphosphate. Adenylyl sulfate + ATP <=> Sulfate + P1,P4-Bis(5'-adenosyl)tetraphosphate (R01618, EC 2.7.7.53). Catalysed by ATP adenylyltransferase: IPK37_16935.
Adenosine <=> Adenine. Adenosine + Orthophosphate <=> Adenine + alpha-D-Ribose 1-phosphate (R01561, EC 2.4.2.1). Catalysed by purine-nucleoside phosphorylase: IPK37_02190; purine-nucleoside phosphorylase: deoD; purine-nucleoside/S-methyl-5'-thioadenosine phosphorylase / adenosine deaminase: pgeF.
AMP <=> Adenine. AMP + Diphosphate <=> Adenine + 5-Phospho-alpha-D-ribose 1-diphosphate (R00190, EC 2.4.2.7). Catalysed by adenine phosphoribosyltransferase: IPK37_17050.
P1,P4-Bis(5'-adenosyl)tetraphosphate <=> ADP. ADP + ATP <=> Orthophosphate + P1,P4-Bis(5'-adenosyl)tetraphosphate (R00126, EC 2.7.7.53). Catalysed by ATP adenylyltransferase: IPK37_16935.
ATP <=> 3',5'-Cyclic AMP. ATP <=> 3',5'-Cyclic AMP + Diphosphate (R00089, EC 4.6.1.1). Catalysed by adenylate cyclase: IPK37_02105.
dATP <=> dADP. dATP + Pyruvate <=> dADP + Phosphoenolpyruvate (R01138, EC 2.7.1.40). Catalysed by pyruvate kinase: pyk.
dADP <=> dAMP. ATP + dAMP <=> ADP + dADP (R01547, EC 2.7.4.3). Catalysed by adenylate kinase: IPK37_13395.
dAMP <=> Deoxyadenosine. dAMP + H2O <=> Deoxyadenosine + Orthophosphate (R02088, EC 3.1.3.5). Catalysed by 5'-nucleotidase: IPK37_11160; 5'-nucleotidase: IPK37_08965.
Deoxyadenosine <=> Deoxyinosine. Deoxyadenosine + H2O <=> Deoxyinosine + Ammonia (R02556, EC 3.5.4.4). Catalysed by adenosine deaminase: IPK37_05940, IPK37_13195.
Deoxyadenosine <=> Adenine. Deoxyadenosine + Orthophosphate <=> Adenine + 2-Deoxy-D-ribose 1-phosphate (R02557, EC 2.4.2.1). Catalysed by purine-nucleoside phosphorylase: IPK37_02190; purine-nucleoside phosphorylase: deoD.
L-Methionine <=> Methanethiol. L-Methionine + H2O <=> Methanethiol + Ammonia + 2-Oxobutanoate (R00654, EC 4.4.1.11). Catalysed by methionine-gamma-lyase: IPK37_09910.
Cob(I)yrinate a,c diamide <=> Adenosyl cobyrinate a,c diamide. Cob(I)yrinate a,c diamide + ATP <=> Adenosyl cobyrinate a,c diamide + Triphosphate (R05220, EC 2.5.1.17). Catalysed by cob(I)alamin adenosyltransferase: IPK37_01680; cob(I)alamin adenosyltransferase: cobO.
1-(5'-Phosphoribosyl)-5-amino-4-imidazolecarboxamide <=> 5-Amino-4-imidazolecarboxyamide. 1-(5'-Phosphoribosyl)-5-amino-4-imidazolecarboxamide + Diphosphate <=> 5-Amino-4-imidazolecarboxyamide + 5-Phospho-alpha-D-ribose 1-diphosphate (R04378, EC 2.4.2.7). Catalysed by adenine phosphoribosyltransferase: IPK37_17050.
Hypoxanthine <=> Deoxyinosine. Deoxyinosine + Orthophosphate <=> Hypoxanthine + 2-Deoxy-D-ribose 1-phosphate (R02748, EC 2.4.2.1). Catalysed by purine-nucleoside phosphorylase: IPK37_02190; purine-nucleoside phosphorylase: deoD.
IMP <=> Hypoxanthine. IMP + Diphosphate <=> Hypoxanthine + 5-Phospho-alpha-D-ribose 1-diphosphate (R01132, EC 2.4.2.8). Catalysed by hypoxanthine phosphoribosyltransferase: hpt.
IMP <=> GMP. IMP + Ammonia + NADP+ <=> GMP + NADPH + H+ (R01134, EC 1.7.1.7). Catalysed by GMP reductase: IPK37_18495.
Dimethylallyl diphosphate <=> tRNA containing 6-isopentenyladenosine. Dimethylallyl diphosphate + tRNA adenine <=> Diphosphate + tRNA containing 6-isopentenyladenosine (R01122, EC 2.5.1.75). Catalysed by tRNA dimethylallyltransferase: miaA (IPK37_15795).
3-Methyl-2-oxobutanoic acid <=> L-Valine. L-Valine + Pyruvate <=> 3-Methyl-2-oxobutanoic acid + L-Alanine (R01215, EC 2.6.1.66). Catalysed by alanine-synthesizing transaminase: IPK37_14290.
3-Methyl-2-oxobutanoic acid <=> L-Valine. L-Valine + H2O + NAD+ <=> 3-Methyl-2-oxobutanoic acid + Ammonia + NADH + H+ (R01434, EC 1.4.1.9). Catalysed by leucine dehydrogenase: IPK37_07415.
3-Methyl-2-oxobutanoic acid <=> [Dihydrolipoyllysine-residue (2-methylpropanoyl)transferase] S-(2-methylpropanoyl)dihydrolipoyllysine. 3-Methyl-2-oxobutanoic acid + Enzyme N6-(lipoyl)lysine <=> [Dihydrolipoyllysine-residue (2-methylpropanoyl)transferase] S-(2-methylpropanoyl)dihydrolipoyllysine + CO2 (R01701, EC 1.2.4.4). Catalysed by 2-oxoisovalerate dehydrogenase E1 component subunit alpha: pdhA; 2-oxoisovalerate dehydrogenase E1 component subunit beta: IPK37_04685, IPK37_09060.
2-Oxobutanoate <=> 2-(alpha-Hydroxypropyl)thiamine diphosphate. 2-Oxobutanoate + Thiamin diphosphate <=> 2-(alpha-Hydroxypropyl)thiamine diphosphate + CO2 (R10996, EC 1.2.4.4). Catalysed by 2-oxoisovalerate dehydrogenase E1 component subunit alpha: pdhA; 2-oxoisovalerate dehydrogenase E1 component subunit beta: IPK37_04685, IPK37_09060.
2-(alpha-Hydroxypropyl)thiamine diphosphate <=> Enzyme N6-(S-propyldihydrolipoyl)lysine. 2-(alpha-Hydroxypropyl)thiamine diphosphate + Enzyme N6-(lipoyl)lysine <=> Enzyme N6-(S-propyldihydrolipoyl)lysine + Thiamin diphosphate (R10997, EC 1.2.4.4). Catalysed by 2-oxoisovalerate dehydrogenase E1 component subunit alpha: pdhA; 2-oxoisovalerate dehydrogenase E1 component subunit beta: IPK37_04685, IPK37_09060.
(S)-3-Methyl-2-oxopentanoic acid <=> L-Isoleucine. L-Isoleucine + NAD+ + H2O <=> (S)-3-Methyl-2-oxopentanoic acid + Ammonia + NADH + H+ (R02196, EC 1.4.1.9). Catalysed by leucine dehydrogenase: IPK37_07415.
(S)-3-Methyl-2-oxopentanoic acid <=> [Dihydrolipoyllysine-residue (2-methylpropanoyl)transferase] S-(2-methylbutanoyl)dihydrolipoyllysine. (S)-3-Methyl-2-oxopentanoic acid + Enzyme N6-(lipoyl)lysine <=> [Dihydrolipoyllysine-residue (2-methylpropanoyl)transferase] S-(2-methylbutanoyl)dihydrolipoyllysine + CO2 (R04225, EC 1.2.4.4). Catalysed by 2-oxoisovalerate dehydrogenase E1 component subunit alpha: pdhA; 2-oxoisovalerate dehydrogenase E1 component subunit beta: IPK37_04685, IPK37_09060.
(S)-2-Methylbutanoyl-CoA <=> [Dihydrolipoyllysine-residue (2-methylpropanoyl)transferase] S-(2-methylbutanoyl)dihydrolipoyllysine. (S)-2-Methylbutanoyl-CoA + Enzyme N6-(dihydrolipoyl)lysine <=> CoA + [Dihydrolipoyllysine-residue (2-methylpropanoyl)transferase] S-(2-methylbutanoyl)dihydrolipoyllysine (R03174, EC 2.3.1.168). Catalysed by 2-oxoisovalerate dehydrogenase E2 component (dihydrolipoyl transacylase): IPK37_04680, IPK37_09055.
D-Fructose <=> D-Fructose 6-phosphate. ATP + D-Fructose <=> ADP + D-Fructose 6-phosphate (R00760, EC 2.7.1.4). Catalysed by fructokinase: IPK37_08060.
D-Fructose 1-phosphate <=> Glycerone phosphate. D-Fructose 1-phosphate <=> Glycerone phosphate + D-Glyceraldehyde (R02568, EC 4.1.2.13). Catalysed by fructose-bisphosphate aldolase, class II: IPK37_05475, fbaA.
D-Fructose 1-phosphate <=> D-Fructose 1,6-bisphosphate. ATP + D-Fructose 1-phosphate <=> ADP + D-Fructose 1,6-bisphosphate (R13203, EC 2.7.1.56). Catalysed by 1-phosphofructokinase: pfkB (IPK37_18825).
D-Mannose <=> D-Mannose 6-phosphate. Protein N(pi)-phospho-L-histidine + D-Mannose <=> Protein histidine + D-Mannose 6-phosphate (R02630, EC 2.7.1.191). Catalysed by mannose PTS system EIIA component: IPK37_10480.
D-Fructose <=> D-Fructose 1-phosphate. Protein N(pi)-phospho-L-histidine + D-Fructose <=> Protein histidine + D-Fructose 1-phosphate (R03232, EC 2.7.1.202). Catalysed by fructose PTS system EIIA component: IPK37_18830; fructose PTS system EIIBC or EIIC component: IPK37_18835.
beta-D-Glucose <=> beta-D-Glucose 6-phosphate. ATP + beta-D-Glucose <=> ADP + beta-D-Glucose 6-phosphate (R01600, EC 2.7.1.2). Catalysed by glucokinase: IPK37_05465, IPK37_19020.
beta-D-Glucose <=> beta-D-Glucose 6-phosphate. Polyphosphate + beta-D-Glucose <=> Polyphosphate + beta-D-Glucose 6-phosphate (R02187, EC 2.7.1.63). Catalysed by polyphosphate glucokinase: IPK37_18485.
alpha-D-Glucose <=> Dextrin. Dextrin + H2O <=> D-Glucose + Dextrin (R01791, EC 3.2.1.10). Catalysed by oligo-1,6-glucosidase: IPK37_08375.
CTP <=> CMP. CTP + H2O <=> CMP + Diphosphate (R00515, EC 3.6.1.-). Catalysed by nucleoside triphosphate pyrophosphatase: maf (IPK37_02130).
CMP <=> Cytidine. CMP + H2O <=> Cytidine + Orthophosphate (R00511, EC 3.1.3.5). Catalysed by 5'-nucleotidase: IPK37_11160; 5'-nucleotidase: IPK37_08965.
Cytidine <=> Uridine. Cytidine + H2O <=> Uridine + Ammonia (R01878, EC 3.5.4.5). Catalysed by cytidine deaminase: IPK37_02285.
CDP <=> CMP. ATP + CMP <=> ADP + CDP (R00512, EC 2.7.4.25). Catalysed by CMP/dCMP kinase: cmk (IPK37_17110).
dCTP <=> dUTP. dCTP + H2O <=> dUTP + Ammonia (R02325, EC 3.5.4.13). Catalysed by dCTP deaminase: IPK37_04560.
dUDP <=> dUMP. ATP + dUMP <=> ADP + dUDP (R02098, EC 2.7.4.9). Catalysed by dTMP kinase: tmk.
dUMP <=> dCMP. dCMP + H2O <=> dUMP + Ammonia (R01663, EC 3.5.4.12). Catalysed by dCMP deaminase: IPK37_13600.
L-Serine <=> 5,10-Methylenetetrahydromethanopterin. L-Serine + 5,6,7,8-Tetrahydromethanopterin <=> 5,10-Methylenetetrahydromethanopterin + Glycine + H2O (R09099, EC 2.1.2.1). Catalysed by glycine hydroxymethyltransferase: IPK37_11005.
D-Glycerate <=> 2-Hydroxy-3-oxopropanoate. D-Glycerate + NAD+ <=> 2-Hydroxy-3-oxopropanoate + NADH + H+ (R01745, EC 1.1.1.60). Catalysed by 2-hydroxy-3-oxopropionate reductase: garR (IPK37_06100).
D-Glycerate <=> 2-Hydroxy-3-oxopropanoate. D-Glycerate + NADP+ <=> 2-Hydroxy-3-oxopropanoate + NADPH + H+ (R01747, EC 1.1.1.60). Catalysed by 2-hydroxy-3-oxopropionate reductase: garR.
Chitosan <=> D-Glucosaminide. Chitosan + H2O <=> D-Glucosaminide + Chitosan (R02833, EC 3.2.1.132). Catalysed by chitosanase: IPK37_19290.
Chitobiose <=> N-Acetyl-D-glucosamine. Chitobiose + H2O <=> 2 N-Acetyl-D-glucosamine (R00022, EC 3.2.1.52). Catalysed by beta-N-acetylhexosaminidase: IPK37_04360, IPK37_09375.
Uroporphyrinogen I <=> Coproporphyrinogen I. Uroporphyrinogen I <=> Coproporphyrinogen I + 4 CO2 (R04972, EC 4.1.1.37). Catalysed by uroporphyrinogen decarboxylase: hemE.
Protoporphyrin <=> Magnesium protoporphyrin. ATP + Protoporphyrin + Magnesium cation + H2O <=> ADP + Orthophosphate + Magnesium protoporphyrin + 2 H+ (R03877, EC 6.6.1.1). Catalysed by magnesium chelatase subunit I: IPK37_08130.
Heme <=> Heme O. Heme + H2O + trans,trans-Farnesyl diphosphate <=> Heme O + Diphosphate (R07411, EC 2.5.1.141). Catalysed by heme o synthase: IPK37_17945.
Heme O <=> Heme A. Heme O + H2O + 2 Acceptor <=> Heme A + 2 Reduced acceptor (R07412, EC 1.17.99.9). Catalysed by heme a synthase: IPK37_09340, IPK37_17935.
Hydroxyproline <=> L-1-Pyrroline-3-hydroxy-5-carboxylate. Hydroxyproline + NAD+ <=> L-1-Pyrroline-3-hydroxy-5-carboxylate + NADH + H+ (R03291, EC 1.5.1.2). Catalysed by pyrroline-5-carboxylate reductase: proC.
Hydroxyproline <=> L-1-Pyrroline-3-hydroxy-5-carboxylate. Hydroxyproline + NADP+ <=> L-1-Pyrroline-3-hydroxy-5-carboxylate + NADPH + H+ (R03293, EC 1.5.1.2). Catalysed by pyrroline-5-carboxylate reductase: proC.
alpha-D-Ribose 1-phosphate <=> D-Ribose 5-phosphate (R01057, EC 5.4.2.2). Catalysed by phosphoglucomutase: IPK37_01545.
UMP <=> UTP. UTP + H2O <=> UMP + Diphosphate (R00662, EC 3.6.1.-). Catalysed by nucleoside triphosphate pyrophosphatase: maf.
UMP <=> Uridine. UMP + H2O <=> Uridine + Orthophosphate (R00963, EC 3.1.3.5). Catalysed by 5'-nucleotidase: IPK37_11160; 5'-nucleotidase: IPK37_08965.
UMP <=> Uracil. UMP + Diphosphate <=> Uracil + 5-Phospho-alpha-D-ribose 1-diphosphate (R00966, EC 2.4.2.9). Catalysed by uracil phosphoribosyltransferase: upp (IPK37_04125); pyrimidine operon attenuation protein / uracil phosphoribosyltransferase: pyrR (IPK37_19415).
Thiamin diphosphate <=> Thiamin triphosphate. Thiamin diphosphate + ADP <=> Thiamin triphosphate + AMP (R11319, EC 2.7.4.3). Catalysed by adenylate kinase: IPK37_13395.
Inositol 1-phosphate <=> myo-Inositol. Inositol 1-phosphate + H2O <=> myo-Inositol + Orthophosphate (R01185, EC 3.1.3.25). Catalysed by myo-inositol-1(or 4)-monophosphatase: IPK37_15980, IPK37_18790.
myo-Inositol <=> 2,4,6/3,5-Pentahydroxycyclohexanone. myo-Inositol + NAD+ <=> 2,4,6/3,5-Pentahydroxycyclohexanone + NADH + H+ (R01183, EC 1.1.1.18). Catalysed by myo-inositol 2-dehydrogenase / D-chiro-inositol 1-dehydrogenase: IPK37_05340, IPK37_09425, IPK37_12565.
2,4,6/3,5-Pentahydroxycyclohexanone <=> 3D-3,5/4-Trihydroxycyclohexane-1,2-dione. 2,4,6/3,5-Pentahydroxycyclohexanone <=> 3D-3,5/4-Trihydroxycyclohexane-1,2-dione + H2O (R02782, EC 4.2.1.44). Catalysed by inosose dehydratase: IPK37_05345.
3D-3,5/4-Trihydroxycyclohexane-1,2-dione <=> 5-Deoxy-D-glucuronate. 3D-3,5/4-Trihydroxycyclohexane-1,2-dione + H2O <=> 5-Deoxy-D-glucuronate (R08603, EC 3.7.1.22). Catalysed by 3D-(3,5/4)-trihydroxycyclohexane-1,2-dione acylhydrolase (decyclizing): iolD (IPK37_09420).
5-Deoxy-D-glucuronate <=> 2-Deoxy-5-keto-D-gluconic acid (R08503, EC 5.3.1.30). Catalysed by 5-deoxy-glucuronate isomerase: iolB (IPK37_05285).
1-Phosphatidyl-D-myo-inositol <=> Phosphatidyl-myo-inositol monomannoside. GDP-D-mannose + 1-Phosphatidyl-D-myo-inositol <=> GDP + Phosphatidyl-myo-inositol monomannoside (R12038, EC 2.4.1.345). Catalysed by phosphatidyl-myo-inositol alpha-mannosyltransferase: IPK37_16990.
2-Polyprenyl-6-methoxy-1,4-benzoquinone <=> 2-Polyprenyl-3-methyl-6-methoxy-1,4-benzoquinone. 2-Polyprenyl-6-methoxy-1,4-benzoquinone + S-Adenosyl-L-methionine <=> 2-Polyprenyl-3-methyl-6-methoxy-1,4-benzoquinone + S-Adenosyl-L-homocysteine (R08774). Catalysed by demethylmenaquinone methyltransferase / 2-methoxy-6-polyprenyl-1,4-benzoquinol methylase: IPK37_12915.
Links Ubiquinol and Ubiquinone. 2 Ubiquinol + Oxygen + 4 H+ <=> 2 Ubiquinone + 2 H2O + 4 H+ (R11325, EC 7.1.1.7). Catalysed by cytochrome bd ubiquinol oxidase subunit I: IPK37_08830; cytochrome bd ubiquinol oxidase subunit II: cydB (IPK37_08825).
meso-2,6-Diaminoheptanedioate <=> UDP-N-acetylmuramoyl-L-alanyl-gamma-D-glutamyl-meso-2,6-diaminopimelate. ATP + UDP-N-acetylmuramoyl-L-alanyl-D-glutamate + meso-2,6-Diaminoheptanedioate <=> ADP + Orthophosphate + UDP-N-acetylmuramoyl-L-alanyl-gamma-D-glutamyl-meso-2,6-diaminopimelate (R02788, EC 6.3.2.13). Catalysed by UDP-N-acetylmuramoyl-L-alanyl-D-glutamate--2,6-diaminopimelate ligase: IPK37_00305.
UDP-N-acetylmuramoyl-L-alanyl-gamma-D-glutamyl-meso-2,6-diaminopimelate <=> UDP-N-acetylmuramoyl-L-alanyl-D-glutamyl-6-carboxy-L-lysyl-D-alanyl-D-alanine. ATP + UDP-N-acetylmuramoyl-L-alanyl-gamma-D-glutamyl-meso-2,6-diaminopimelate + D-Alanyl-D-alanine <=> ADP + Orthophosphate + UDP-N-acetylmuramoyl-L-alanyl-D-glutamyl-6-carboxy-L-lysyl-D-alanyl-D-alanine (R04617, EC 6.3.2.10). Catalysed by UDP-N-acetylmuramoyl-tripeptide--D-alanyl-D-alanine ligase: IPK37_00300.
UDP-N-acetylmuramoyl-L-alanyl-D-glutamyl-6-carboxy-L-lysyl-D-alanyl-D-alanine <=> Undecaprenyl-diphospho-N-acetylmuramoyl-L-alanyl-D-glutamyl-meso-2,6-diaminopimeloyl-D-alanyl-D-alanine. UDP-N-acetylmuramoyl-L-alanyl-D-glutamyl-6-carboxy-L-lysyl-D-alanyl-D-alanine + di-trans,poly-cis-Undecaprenyl phosphate <=> UMP + Undecaprenyl-diphospho-N-acetylmuramoyl-L-alanyl-D-glutamyl-meso-2,6-diaminopimeloyl-D-alanyl-D-alanine (R05630, EC 2.7.8.13). Catalysed by phospho-N-acetylmuramoyl-pentapeptide-transferase: IPK37_00295.
Sucrose <=> D-Glucose + D-Fructose. Sucrose + H2O <=> D-Fructose + D-Glucose (R00801, EC 3.2.1.10, 3.2.1.20, 3.2.1.26). Catalysed by oligo-1,6-glucosidase: IPK37_08375; alpha-glucosidase: IPK37_15355; beta-fructofuranosidase: IPK37_10540.
Sucrose <=> D-Fructose. Sucrose + Amylose <=> D-Fructose + Amylose (R01823, EC 2.4.1.4). Catalysed by amylosucrase: IPK37_00570.
alpha,alpha'-Trehalose 6-phosphate <=> alpha,alpha-Trehalose. alpha,alpha'-Trehalose 6-phosphate + H2O <=> alpha,alpha-Trehalose + Orthophosphate (R02778, EC 3.1.3.12). Catalysed by trehalose 6-phosphate phosphatase: otsB (IPK37_11335).
Cellobiose <=> D-Glucose. Cellobiose + H2O <=> 2 D-Glucose (R00306, EC 3.2.1.21). Catalysed by beta-glucosidase: IPK37_12900.
Cellodextrin <=> Cellobiose. Cellodextrin + (n-2) H2O <=> (n-2) D-Glucose + Cellobiose (R02887, EC 3.2.1.21). Catalysed by beta-glucosidase: IPK37_12900.
beta-D-Glucoside <=> D-Glucose. beta-D-Glucoside + H2O <=> D-Glucose + ROH (R03527, EC 3.2.1.21). Catalysed by beta-glucosidase: IPK37_12900.
D-Glucarate <=> 5-Dehydro-4-deoxy-D-glucarate. D-Glucarate <=> 5-Dehydro-4-deoxy-D-glucarate + H2O (R02752, EC 4.2.1.40). Catalysed by glucarate dehydratase: gudD (IPK37_06095).
D-Glucarate <=> 2-Dehydro-3-deoxy-D-glucarate. D-Glucarate <=> 2-Dehydro-3-deoxy-D-glucarate + H2O (R08056, EC 4.2.1.40). Catalysed by glucarate dehydratase: gudD.
O-Succinyl-L-homoserine <=> 2-Oxobutanoate. O-Succinyl-L-homoserine + H2O <=> 2-Oxobutanoate + Succinate + Ammonia (R00999, EC 2.5.1.48). Catalysed by cystathionine gamma-synthase: metB.
O-Succinyl-L-homoserine <=> L-Homocysteine. O-Succinyl-L-homoserine + Hydrogen sulfide <=> L-Homocysteine + Succinate (R01288, EC 2.5.1.48). Catalysed by cystathionine gamma-synthase: metB.
(Indol-3-yl)acetamide <=> Indole-3-acetate. (Indol-3-yl)acetamide + H2O <=> Indole-3-acetate + Ammonia (R03096, EC 3.5.1.4, 3.5.1.-). Catalysed by amidase: IPK37_09290, IPK37_13675; indoleacetamide hydrolase: IPK37_05520.
Phenylacetyl-CoA <=> Phenylacetic acid. Phenylacetyl-CoA + H2O <=> Phenylacetic acid + CoA (R09840, EC 3.1.2.-). Catalysed by acyl-CoA thioesterase: IPK37_03290, IPK37_11505.
3-Hydroxyanthranilate <=> Cinnavalininate. 2 3-Hydroxyanthranilate + 4 Oxygen <=> Cinnavalininate + 2 Superoxide + 2 Hydrogen peroxide + 2 H+ (R02670, EC 1.11.1.6). Catalysed by catalase: IPK37_05400, IPK37_10070, IPK37_16645.
Nicotinate D-ribonucleotide <=> Nicotinate. Nicotinate D-ribonucleotide + Diphosphate + ADP + Orthophosphate <=> Nicotinate + 5-Phospho-alpha-D-ribose 1-diphosphate + ATP + H2O + H+ (R01724, EC 6.3.4.21). Catalysed by nicotinate phosphoribosyltransferase: IPK37_14825.
Nicotinate <=> Nicotinamide. Nicotinamide + H2O <=> Nicotinate + Ammonia (R01268, EC 3.5.1.19). Catalysed by nicotinamidase/pyrazinamidase: IPK37_14820.
Nicotinate D-ribonucleotide <=> Deamino-NAD+. Deamino-NAD+ + H2O <=> AMP + Nicotinate D-ribonucleotide (R03004, EC 3.6.1.22). Catalysed by NAD+ diphosphatase: nudC (IPK37_04445), nudC (IPK37_14135).
Nicotinate D-ribonucleotide <=> Nicotinate D-ribonucleoside. Nicotinate D-ribonucleotide + H2O <=> Nicotinate D-ribonucleoside + Orthophosphate (R03346, EC 3.1.3.5). Catalysed by 5'-nucleotidase: IPK37_11160; 5'-nucleotidase: IPK37_08965.
Nicotinate D-ribonucleoside <=> Nicotinate. Nicotinate D-ribonucleoside + Orthophosphate <=> Nicotinate + alpha-D-Ribose 1-phosphate + H+ (R02295, EC 2.4.2.1). Catalysed by purine-nucleoside phosphorylase: IPK37_02190; purine-nucleoside phosphorylase: deoD.
NAD+ <=> NADP+. ATP + NAD+ <=> ADP + NADP+ (R00104, EC 2.7.1.23). Catalysed by NAD+ kinase: IPK37_19680.
NAD+ <=> Nicotinamide. NAD+ + Histone N6-acetyl-L-lysine + H2O <=> Nicotinamide + Histone-L-lysine + O-Acetyl-ADP-ribose + H+ (R10633, EC 2.3.1.286). Catalysed by NAD-dependent protein deacetylase/lipoamidase: IPK37_07765, IPK37_09150.
NAD+ <=> Nicotinamide. NAD+ + Protein N6-acetyl-L-lysine + H2O <=> Nicotinamide + Protein lysine + O-Acetyl-ADP-ribose + H+ (R10634, EC 2.3.1.286). Catalysed by NAD-dependent protein deacetylase/lipoamidase: IPK37_07765, IPK37_09150.
NAD+ <=> NADP+. NADPH + NAD+ + H+ <=> NADP+ + NADH + H+ (R13176, EC 7.1.1.1). Catalysed by proton-translocating NAD(P)+ transhydrogenase subunit alpha: IPK37_13145; proton-translocating NAD(P)+ transhydrogenase subunit beta: pntB (IPK37_13140).
dGDP <=> dGTP. dGTP + Pyruvate <=> dGDP + Phosphoenolpyruvate (R01858, EC 2.7.1.40). Catalysed by pyruvate kinase: pyk.
dGDP <=> dGMP. ATP + dGMP <=> ADP + dGDP (R02090, EC 2.7.4.8). Catalysed by guanylate kinase: gmk.
dCDP <=> dCMP. ATP + dCMP <=> ADP + dCDP (R01665, EC 2.7.4.25). Catalysed by CMP/dCMP kinase: cmk.
4-Methyl-2-oxopentanoate <=> L-Leucine. L-Leucine + H2O + NAD+ <=> 4-Methyl-2-oxopentanoate + Ammonia + NADH + H+ (R01088, EC 1.4.1.9). Catalysed by leucine dehydrogenase: IPK37_07415.
Links Enzyme N6-(lipoyl)lysine + 4-Methyl-2-oxopentanoate and [Dihydrolipoyllysine-residue (2-methylpropanoyl)transferase] S-(3-methylbutanoyl)dihydrolipoyllysine. 4-Methyl-2-oxopentanoate + Enzyme N6-(lipoyl)lysine <=> [Dihydrolipoyllysine-residue (2-methylpropanoyl)transferase] S-(3-methylbutanoyl)dihydrolipoyllysine + CO2 (R01702, EC 1.2.4.4). Catalysed by 2-oxoisovalerate dehydrogenase E1 component subunit alpha: pdhA; 2-oxoisovalerate dehydrogenase E1 component subunit beta: IPK37_04685, IPK37_09060.
1,4-beta-D-Mannan <=> D-Mannose. 1,4-beta-D-Mannan + (n-1) H2O <=> n D-Mannose (R01332, EC 3.2.1.78). Catalysed by mannan endo-1,4-beta-mannosidase: IPK37_06785.
L-Alanine <=> Pyruvate. L-Alanine + NAD+ + H2O <=> Pyruvate + Ammonia + NADH + H+ (R00396, EC 1.4.1.1). Catalysed by alanine dehydrogenase: ald (IPK37_12500).
L-Alanine <=> D-Alanine (R00401, EC 5.1.1.1). Catalysed by alanine racemase: alr (IPK37_12860), alr (IPK37_17675).
2,3-Dihydroxytoluene <=> 2-Hydroxy-6-keto-2,4-heptadienoate. 2,3-Dihydroxytoluene + Oxygen <=> 2-Hydroxy-6-keto-2,4-heptadienoate (R04089, EC 1.13.11.2). Catalysed by catechol 2,3-dioxygenase: IPK37_11635.
Formate <=> CO2. Formate + NAD+ <=> H+ + CO2 + NADH (R00519, EC 1.17.1.9). Catalysed by formate dehydrogenase major subunit: IPK37_11815, IPK37_11835; formate dehydrogenase iron-sulfur subunit: IPK37_11810.
L-Citrulline <=> L-Arginine. L-Arginine + H2O <=> L-Citrulline + Ammonia (R00552, EC 3.5.3.6). Catalysed by arginine deiminase: IPK37_08835.
4-Guanidinobutanamide <=> 4-Guanidinobutanoate. 4-Guanidinobutanamide + H2O <=> 4-Guanidinobutanoate + Ammonia (R03180, EC 3.5.1.4). Catalysed by amidase: IPK37_09290, IPK37_13675.
Indole <=> L-Tryptophan. L-Tryptophan + H2O <=> Indole + Pyruvate + Ammonia (R00673, EC 4.1.99.1). Catalysed by tryptophanase: IPK37_10020.
Indole <=> L-Tryptophan. L-Serine + Indole <=> L-Tryptophan + H2O (R00674, EC 4.2.1.20). Catalysed by tryptophan synthase alpha chain: IPK37_18305; tryptophan synthase beta chain: trpB; tryptophan synthase beta chain: IPK37_09975.
Pyridoxamine phosphate <=> Pyridoxamine. ATP + Pyridoxamine <=> ADP + Pyridoxamine phosphate (R02493, EC 2.7.1.35). Catalysed by pyridoxine kinase: IPK37_05010.
D-Glucono-1,5-lactone <=> beta-D-Glucose. beta-D-Glucose + NAD+ <=> D-Glucono-1,5-lactone + NADH + H+ (R01520, EC 1.1.1.47). Catalysed by glucose 1-dehydrogenase: IPK37_05040.
D-Glucono-1,5-lactone <=> beta-D-Glucose. beta-D-Glucose + NADP+ <=> D-Glucono-1,5-lactone + NADPH + H+ (R01521, EC 1.1.1.47). Catalysed by glucose 1-dehydrogenase: IPK37_05040.
D-Gluconic acid <=> 6-Phospho-D-gluconate. ATP + D-Gluconic acid <=> ADP + 6-Phospho-D-gluconate (R01737, EC 2.7.1.12). Catalysed by gluconokinase: IPK37_08730.
O-Phospho-L-serine <=> L-Cysteine. O-Phospho-L-serine + Hydrogen sulfide <=> L-Cysteine + Orthophosphate (R07274, EC 2.5.1.47). Catalysed by cysteine synthase: cysK, IPK37_05900.
Thiamine <=> 5-(2-Hydroxyethyl)-4-methylthiazole + 4-Amino-5-hydroxymethyl-2-methylpyrimidine. Thiamine + H2O <=> 4-Amino-5-hydroxymethyl-2-methylpyrimidine + 5-(2-Hydroxyethyl)-4-methylthiazole + H+ (R02133, EC 3.5.99.2). Catalysed by thiaminase (transcriptional activator TenA): IPK37_06600, IPK37_10435.
4-Amino-5-aminomethyl-2-methylpyrimidine <=> 4-Amino-5-hydroxymethyl-2-methylpyrimidine. 4-Amino-5-aminomethyl-2-methylpyrimidine + H2O <=> 4-Amino-5-hydroxymethyl-2-methylpyrimidine + Ammonia (R09993, EC 3.5.99.2). Catalysed by thiaminase (transcriptional activator TenA): IPK37_06600, IPK37_10435.
Thymine <=> Thymidine. Thymidine + Orthophosphate <=> Thymine + 2-Deoxy-D-ribose 1-phosphate (R01570, EC 2.4.2.4). Catalysed by thymidine phosphorylase: IPK37_02255.
dTTP <=> dTMP. dTTP + H2O <=> dTMP + Diphosphate (R11323, EC 3.6.1.-). Catalysed by nucleoside triphosphate pyrophosphatase: maf.
Thymidine <=> dTMP. dTMP + H2O <=> Thymidine + Orthophosphate (R01569, EC 3.1.3.5). Catalysed by 5'-nucleotidase: IPK37_11160; 5'-nucleotidase: IPK37_08965.
Toluene <=> o-Cresol. Toluene + Oxygen + NADH + H+ <=> o-Cresol + NAD+ + H2O (R03560, EC 1.14.13.243). Catalysed by phenol/toluene 2-monooxygenase (NADH) P3/A3: IPK37_11620; phenol/toluene 2-monooxygenase (NADH) P1/A1: IPK37_11610; phenol/toluene 2-monooxygenase (NADH) P4/A4: IPK37_11625; phenol/toluene 2-monooxygenase (NADH) P5/A5: IPK37_11640.
o-Cresol <=> 2,3-Dihydroxytoluene. o-Cresol + Oxygen + NADH + H+ <=> 2,3-Dihydroxytoluene + NAD+ + H2O (R03608, EC 1.14.13.243). Catalysed by phenol/toluene 2-monooxygenase (NADH) P3/A3: IPK37_11620; phenol/toluene 2-monooxygenase (NADH) P1/A1: IPK37_11610; phenol/toluene 2-monooxygenase (NADH) P4/A4: IPK37_11625; phenol/toluene 2-monooxygenase (NADH) P5/A5: IPK37_11640.
3-Oxopimeloyl-CoA <=> Glutaryl-CoA. 3-Oxopimeloyl-CoA + CoA <=> Glutaryl-CoA + Acetyl-CoA (R05586, EC 2.3.1.16). Catalysed by acetyl-CoA acyltransferase: IPK37_08070, IPK37_18635.
Biotin <=> Biotinyl-5'-AMP. ATP + Biotin <=> Diphosphate + Biotinyl-5'-AMP (R01074, EC 6.3.4.15). Catalysed by BirA family transcriptional regulator, biotin operon repressor / biotin---[acetyl-CoA-carboxylase] ligase: IPK37_02110.
Biotinyl-5'-AMP <=> Holo-[carboxylase]. Biotinyl-5'-AMP + Apo-[carboxylase] <=> AMP + Holo-[carboxylase] (R05145, EC 6.3.4.15). Catalysed by BirA family transcriptional regulator, biotin operon repressor / biotin---[acetyl-CoA-carboxylase] ligase: IPK37_02110.
HCO3- <=> CO2. HCO3- + H+ <=> CO2 + H2O (R10092, EC 4.2.1.1). Catalysed by carbonic anhydrase: IPK37_13480.
ADP-glucose <=> alpha-Maltose 1-phosphate. ADP-glucose + D-Glucose 1-phosphate <=> ADP + alpha-Maltose 1-phosphate (R11530, EC 2.4.1.342). Catalysed by alpha-maltose-1-phosphate synthase: glgA (IPK37_17605).
alpha-Maltose 1-phosphate <=> Amylose. alpha-Maltose 1-phosphate + Amylose(n) <=> Orthophosphate + Amylose(n+2) (R09994, EC 2.4.99.16). Catalysed by starch synthase (maltosyl-transferring): IPK37_01495.
Starch <=> Dextrin. Starch <=> Dextrin + Maltose (R02112, EC 3.2.1.1, 3.2.1.133). Catalysed by cyclomaltodextrinase / maltogenic alpha-amylase / neopullulanase: IPK37_02920; maltose alpha-D-glucosyltransferase / alpha-amylase: treS (IPK37_01500).
Cyclomaltodextrin <=> Maltodextrin. Cyclomaltodextrin + H2O <=> Maltodextrin (R03122, EC 3.2.1.54). Catalysed by cyclomaltodextrinase / maltogenic alpha-amylase / neopullulanase: IPK37_02920.
